One subsystem of SRR9220400.asm1 (Gibbons-Lab/2021_microbiome_course_data), a genome-scale metabolic model of an organism or community that the file does not name: 3 reactions and 9 genes.
The model file names no subsystems; reactions are grouped by the subsystem or pathway that their identifiers have in BiGG, VMH, KEGG or MetaCyc, so a group may be only a fragment of its pathway.

1. Aldehyde dehydrogenase (indole-3-acetaldehyde, NAD), EC 1.2.1.3
   H2O + Indole 3 acetaldehyde + NAD+ => 2 H+ + Indole 3 acetate + NADH  (cytosol)
   Genes: k141_129_44 or k141_130_135 or k141_154_178 or k141_26_49

2. ODH2E
   2 Oxoadipate + CoA + NAD+ => CO2 + Glutaryl-CoA mitochondria + NADH  (cytosol)
   Genes: k141_51_83

3. Tryptophan transaminase, EC 2.6.1.27
   2-Oxoglutarate + L-Tryptophan <=> L-Glutamate + Indolepyruvate  (cytosol)
   Genes: k141_115_110 or k141_115_185 or k141_132_146 or k141_82_20

Genes: k141_129_44, k141_130_135, k141_154_178, k141_26_49, k141_51_83, k141_115_110, k141_115_185, k141_132_146, k141_82_20

Subsystem: Tryptophan metabolism